SRR9275484.asm1 (Gibbons-Lab/2021_microbiome_course_data): Glyoxylate and dicarboxylate metabolism
Organism: an organism or community that the file does not name
5 reactions and 7 genes.
The model file names no subsystems; reactions are grouped by the subsystem or pathway that their identifiers have in BiGG, VMH, KEGG or MetaCyc, so a group may be only a fragment of its pathway.

1. 2-dehydro-3-deoxy-phosphogluconate aldolase, EC 4.1.3.16, 4.1.3.42
   4 Hydroxy 2 oxoglutarate <-> Glyoxylate + Pyruvate  (cytosol)
   Genes: k141_110_16 and k141_98_122

2. Glyoxylate oxidase
   Glyoxylate + H2O + NAD+ -> 2 H+ + NADH + Oxalate  (cytosol)
   Genes: k141_45_50 or k141_47_9

3. Serine-glyoxilate aminotransferase, EC 2.6.1.45
   Glyoxylate + L-Serine <-> Glycine + Hydroxypyruvate  (cytosol)

4. Glycolate oxidase, EC 1.1.3.15
   Glycolate + O2 -> Glyoxylate + Hydrogen peroxide  (cytosol)

5. (3R)-3-Hydroxybutanoyl-CoA hydro-lyase, EC 4.2.1.55
   (R)-3-Hydroxybutyryl-CoA <-> Crotonoyl-CoA + H2O  (cytosol)
   Genes: k141_62_1 or k141_67_1 or k141_70_158